# Pantothenate and CoA biosynthesis - Porphyrobacter sp. ULC335
KEGG pathway poru00770
Organism: Porphyrobacter sp. ULC335 (Prokaryotes > Bacteria > Alphaproteobacteria > Porphyrobacter)
Derived from the reference map by orthology, which does not show that the pathway is active here.
Only part of this genome's gene assignments is listed here.
Class: Metabolism > Metabolism of cofactors and vitamins

## Reactions
* Pantetheine 4'-phosphate <=> Dephospho-CoA. Dephospho-CoA + H2O <=> Pantetheine 4'-phosphate + AMP (R03036, EC 3.6.1.9). Catalysed by nucleoside triphosphate diphosphatase: mazG (KVF90_11825).
